Glutathione metabolism in Yersinia pseudotuberculosis B 6863
Subsystem of AGORA2 Yersinia pseudotuberculosis B 6863, a genome-scale metabolic model of Yersinia pseudotuberculosis B 6863, version 2.01. It holds 13 reactions and 25 genes.

1. (5-Glutamyl)-peptide:amino-acid 5-glutamyltransferase, EC 2.3.2.2
   L-3-Cyanoalanine + L-glutamate + H+ ⇌ gamma-Glutamyl-beta-cyanoalanine + H2O  (cytosol)
   Genes: QZ04_RS00495 or QZ04_RS19275
   MetaNetX MNXR74185

2. (5-Glutamyl)-peptide:amino-acid 5-glutamyltransferase, EC 2.3.2.2
   L-3-Cyanoalanine + L-glutamate + 2 H+ → gamma-Glutamyl-3-aminopropiononitrile + CO2 + H2O  (cytosol)
   Genes: QZ04_RS19275 or QZ04_RS00495
   MetaNetX MNXR79647

3. Alanyl Aminopeptidase (Cys-Gly), EC 3.4.11.1, 3.4.11.2, 3.4.11.23, 3.4.13.-, 3.4.13.18
   L-cysteinylglycine + H2O → L-cysteine + Glycine  (cytosol)
   Genes: (QZ04_RS13115 or QZ04_RS11880 or map [WP_002209416.1]) or QZ04_RS13720 or (QZ04_RS16810 or QZ04_RS14630) or QZ04_RS01425 or QZ04_RS08925 or QZ04_RS06230 or pip [WP_011192157.1]
   Rhea 28786; KEGG R00899; MetaNetX MNXR95828

4. Gamma-Glutamylcysteine Synthetase, EC 6.3.2.2
   ATP + L-cysteine + L-glutamate → ADP + gamma-L-Glutamyl-L-cysteine + H+ + phosphate  (cytosol)
   Genes: WP_011191809.1 or QZ04_RS03220
   Rhea 13288; KEGG R00894; MetaNetX MNXR100074

5. Glutathione Synthetase, EC 6.3.2.3
   ATP + gamma-L-Glutamyl-L-cysteine + Glycine → ADP + Reduced glutathione + H+ + phosphate  (cytosol)
   Genes: QZ04_RS06190
   Rhea 13560; KEGG R00497; MetaNetX MNXR100450

6. glutathione:NADP+ oxidoreductase (CoA-acylating)
   CoA + Reduced glutathione + NADP+ ⇌ CoA-glutathione + NADPH  (cytosol)
   Genes: WP_038824536.1 or QZ04_RS05375

7. Glutathione: 15-HPETE oxidoreductase
   15(S)-HPETE(1-) + 2 Reduced glutathione ⇌ Oxidized glutathione + H2O + (15S)-15-Hydroxy-5,8,11-cis-13-trans-eicosatetraenoate  (cytosol)
   Genes: EL213_RS08495 [WP_002211827.1] or WP_038824307.1 or QZ04_RS05010

8. glutathione disulfide reductase, EC 1.8.1.7
   2 Reduced glutathione + NADP+ ⇌ Oxidized glutathione + H+ + NADPH  (cytosol)
   Genes: QZ04_RS08095
   MetaNetX MNXR2826

9. Glutathione Peroxidase, EC 1.11.1.9
   2 Reduced glutathione + Hydrogen peroxide → Oxidized glutathione + 2 H2O  (cytosol)
   Genes: (EL213_RS08495 [WP_002211827.1] or QZ04_RS05010 or WP_038824307.1) or (EL213_RS08495 [WP_002211827.1] or QZ04_RS05010 or WP_038824307.1)
   MetaNetX MNXR2828

10. Glutathione:poly(4-glutamyl-cysteinyl)glycine 4-glutamylcysteinyltransferase
   (gamma-Glutamylcysteine)n-glycine + Reduced glutathione ⇌ [Glu(-Cys)]n+1-Gly + Glycine  (cytosol)
   Genes: WP_071990069.1

11. (5-L-Glutamyl)-L-Amino-Acid 5-Glutamyltransferase (Cyclizing), EC 2.3.2.4
   gamma-L-Glutamyl-L-cysteine → 5-oxoprolinate + L-cysteine  (cytosol)
   Genes: EL213_RS18415 [WP_002210168.1]
   KEGG R02743; MetaNetX MNXR105350

12. Gamma-glutamyltransferase, EC 2.3.2.2
   L-cysteinylglycine + L-glutamate → Reduced glutathione + H2O  (cytosol)
   Genes: QZ04_RS19275 or QZ04_RS00495
   MetaNetX MNXR31648

13. trypanothione:hydroperoxide oxidoreductase
   N1,N8-Bis(glutathionyl)spermidine + Hydroperoxide ⇌ H2O + ROH + Trypanothione disulfide  (cytosol)
   Genes: bcp [WP_011192766.1] or EL213_RS15650 [WP_002208675.1]

Genes: QZ04_RS00495, QZ04_RS19275, QZ04_RS13115, QZ04_RS11880, map, QZ04_RS13720, QZ04_RS16810, QZ04_RS14630, QZ04_RS01425, QZ04_RS08925, QZ04_RS06230, pip, WP_038824536.1, QZ04_RS05375, WP_011191809.1, QZ04_RS03220, EL213_RS08495, WP_038824307.1, QZ04_RS05010, QZ04_RS08095, QZ04_RS06190, WP_071990069.1, bcp, EL213_RS15650, EL213_RS18415